Model Exported from COBRA Toolbox (hongzhonglu/yeast_GEM_multi_omics_analysis): Inositol phosphate metabolism
Organism: Saccharomyces cerevisiae S288C
126 reactions and 11 genes.

- 1D-myo-inositol 1,4,5-trisphosphate + ATP => 1D-myo-inositol 1,4,5,6-tetrakisphosphate + ADP + H+ in the cytoplasm. inositol-1,4,5-triphosphate 6-kinase, nucleus, encoded by ARG82. model.S(607,459) curated (PR #222)
- 1D-myo-inositol 1,4,5,6-tetrakisphosphate + ATP => ADP + H+ + myo-inositol 1,3,4,5,6-pentakisphosphate in the cytoplasm. inositol-1,4,5,6- tetrakisphosphate 3-kinase, nucleus, encoded by ARG82. model.S(607,458) curated (PR #222)
- 1D-myo-inositol 1,4,5-trisphosphate + ATP => 1D-myo-inositol 1,3,4,5-tetrakisphosphate + ADP + H+ in the cytoplasm. inositol-1,4,5-trisphosphate 3-kinase, nucleus, encoded by ARG82. model.S(607,460) curated (PR #222)
- 1D-myo-inositol 1,3,4,5-tetrakisphosphate + ATP => ADP + H+ + myo-inositol 1,3,4,5,6-pentakisphosphate in the cytoplasm. inositol-1,3,4,5-triphosphate 6-kinase, nucleus, encoded by ARG82. model.S(607,457) curated (PR #222)
- D-glucose 6-phosphate => 1D-myo-inositol 1-phosphate in the cytoplasm. myo-inositol-1-phosphate synthase, encoded by INO1.
- 1D-myo-inositol 1-phosphate + H2O => myo-inositol + phosphate in the cytoplasm. myo-inositol 1-phosphatase, encoded by INM2 or INM1.
- CDP-diacylglycerol (1-16:0, 2-16:1) + myo-inositol => 2 H+ + CMP + 1-phosphatidyl-1D-myo-inositol (1-16:0, 2-16:1) in the cytoplasm. PI synthase (1-16:0, 2-16:1), ER membrane, encoded by PIS1. model.S(1281,1146) curated (PR #222)
- CDP-diacylglycerol (1-16:1, 2-16:1) + myo-inositol => 2 H+ + CMP + 1-phosphatidyl-1D-myo-inositol (1-16:1, 2-16:1) in the cytoplasm. PI synthase (1-16:1, 2-16:1), ER membrane, encoded by PIS1. model.S(1281,1147) curated (PR #222)
- CDP-diacylglycerol (1-18:0, 2-16:1) + myo-inositol => 2 H+ + CMP + 1-phosphatidyl-1D-myo-inositol (1-18:0, 2-16:1) in the cytoplasm. PI synthase (1-18:0, 2-16:1), ER membrane, encoded by PIS1. model.S(1281,1148) curated (PR #222)
- CDP-diacylglycerol (1-18:1, 2-16:1) + myo-inositol => 2 H+ + CMP + 1-phosphatidyl-1D-myo-inositol (1-18:1, 2-16:1) in the cytoplasm. PI synthase (1-18:1, 2-16:1), ER membrane, encoded by PIS1. model.S(1281,1149) curated (PR #222)
- CDP-diacylglycerol (1-16:0, 2-18:1) + myo-inositol => 2 H+ + CMP + 1-phosphatidyl-1D-myo-inositol (1-16:0, 2-18:1) in the cytoplasm. PI synthase (1-16:0, 2-18:1), ER membrane, encoded by PIS1. model.S(1281,1150) curated (PR #222)
- CDP-diacylglycerol (1-16:1, 2-18:1) + myo-inositol => 2 H+ + CMP + 1-phosphatidyl-1D-myo-inositol (1-16:1, 2-18:1) in the cytoplasm. PI synthase (1-16:1, 2-18:1), ER membrane, encoded by PIS1. model.S(1281,1151) curated (PR #222)
- CDP-diacylglycerol (1-18:0, 2-18:1) + myo-inositol => 2 H+ + CMP + 1-phosphatidyl-1D-myo-inositol (1-18:0, 2-18:1) in the cytoplasm. PI synthase (1-18:0, 2-18:1), ER membrane, encoded by PIS1. model.S(1281,1152) curated (PR #222)
- CDP-diacylglycerol (1-18:1, 2-18:1) + myo-inositol => 2 H+ + CMP + 1-phosphatidyl-1D-myo-inositol (1-18:1, 2-18:1) in the cytoplasm. PI synthase (1-18:1, 2-18:1), ER membrane, encoded by PIS1. model.S(1281,1153) curated (PR #222)
- ATP + H+ + 1-phosphatidyl-1D-myo-inositol 4-phosphate (1-16:0, 2-16:1) => ADP + 1-phosphatidyl-1D-myo-inositol 4,5-bisphosphate (1-16:0, 2-16:1) in the cytoplasm. PI 4-P 5-kinase (1-16:0, 2-16:1), nucleus, encoded by MSS4. model.S(607,1544) curated (PR #222)
- ATP + H+ + 1-phosphatidyl-1D-myo-inositol 4-phosphate (1-16:1, 2-16:1) => ADP + 1-phosphatidyl-1D-myo-inositol 4,5-bisphosphate (1-16:1, 2-16:1) in the cytoplasm. PI 4-P 5-kinase (1-16:1, 2-16:1), nucleus, encoded by MSS4. model.S(607,1545) curated (PR #222)
- ATP + H+ + 1-phosphatidyl-1D-myo-inositol 4-phosphate (1-18:0, 2-16:1) => ADP + 1-phosphatidyl-1D-myo-inositol 4,5-bisphosphate (1-18:0, 2-16:1) in the cytoplasm. PI 4-P 5-kinase (1-18:0, 2-16:1), nucleus, encoded by MSS4. model.S(607,1546) curated (PR #222)
- ATP + H+ + 1-phosphatidyl-1D-myo-inositol 4-phosphate (1-18:1, 2-16:1) => ADP + 1-phosphatidyl-1D-myo-inositol 4,5-bisphosphate (1-18:1, 2-16:1) in the cytoplasm. PI 4-P 5-kinase (1-18:1, 2-16:1), nucleus, encoded by MSS4. model.S(607,1547) curated (PR #222)
- ATP + H+ + 1-phosphatidyl-1D-myo-inositol 4-phosphate (1-16:0, 2-18:1) => ADP + 1-phosphatidyl-1D-myo-inositol 4,5-bisphosphate (1-16:0, 2-18:1) in the cytoplasm. PI 4-P 5-kinase (1-16:0, 2-18:1), nucleus, encoded by MSS4. model.S(607,1548) curated (PR #222)
- ATP + H+ + 1-phosphatidyl-1D-myo-inositol 4-phosphate (1-16:1, 2-18:1) => ADP + 1-phosphatidyl-1D-myo-inositol 4,5-bisphosphate (1-16:1, 2-18:1) in the cytoplasm. PI 4-P 5-kinase (1-16:1, 2-18:1), nucleus, encoded by MSS4. model.S(607,1549) curated (PR #222)
- ATP + H+ + 1-phosphatidyl-1D-myo-inositol 4-phosphate (1-18:0, 2-18:1) => ADP + 1-phosphatidyl-1D-myo-inositol 4,5-bisphosphate (1-18:0, 2-18:1) in the cytoplasm. PI 4-P 5-kinase (1-18:0, 2-18:1), nucleus, encoded by MSS4. model.S(607,1550) curated (PR #222)
- ATP + H+ + 1-phosphatidyl-1D-myo-inositol 4-phosphate (1-18:1, 2-18:1) => ADP + 1-phosphatidyl-1D-myo-inositol 4,5-bisphosphate (1-18:1, 2-18:1) in the cytoplasm. PI 4-P 5-kinase (1-18:1, 2-18:1), nucleus, encoded by MSS4. model.S(607,1551) curated (PR #222)
- H2O + 1-phosphatidyl-1D-myo-inositol 3-phosphate (1-16:0, 2-16:1) => 2 H+ + phosphate + 1-phosphatidyl-1D-myo-inositol (1-16:0, 2-16:1) in the cytoplasm. PI 3-P phosphatase (1-16:0, 2-16:1), ER membrane, encoded by SAC1. model.S(1281,1802) curated (PR #222)
- H2O + 1-phosphatidyl-1D-myo-inositol 3-phosphate (1-16:1, 2-16:1) => 2 H+ + phosphate + 1-phosphatidyl-1D-myo-inositol (1-16:1, 2-16:1) in the cytoplasm. PI 3-P phosphatase (1-16:1, 2-16:1), ER membrane, encoded by SAC1. model.S(1281,1803) curated (PR #222)
- H2O + 1-phosphatidyl-1D-myo-inositol 3-phosphate (1-18:0, 2-16:1) => 2 H+ + phosphate + 1-phosphatidyl-1D-myo-inositol (1-18:0, 2-16:1) in the cytoplasm. PI 3-P phosphatase (1-18:0, 2-16:1), ER membrane, encoded by SAC1. model.S(1281,1804) curated (PR #222)
- H2O + 1-phosphatidyl-1D-myo-inositol 3-phosphate (1-18:1, 2-16:1) => 2 H+ + phosphate + 1-phosphatidyl-1D-myo-inositol (1-18:1, 2-16:1) in the cytoplasm. PI 3-P phosphatase (1-18:1, 2-16:1), ER membrane, encoded by SAC1. model.S(1281,1805) curated (PR #222)
- H2O + 1-phosphatidyl-1D-myo-inositol 3-phosphate (1-16:0, 2-18:1) => 2 H+ + phosphate + 1-phosphatidyl-1D-myo-inositol (1-16:0, 2-18:1) in the cytoplasm. PI 3-P phosphatase (1-16:0, 2-18:1), ER membrane, encoded by SAC1. model.S(1281,1806) curated (PR #222)
- H2O + 1-phosphatidyl-1D-myo-inositol 3-phosphate (1-16:1, 2-18:1) => 2 H+ + phosphate + 1-phosphatidyl-1D-myo-inositol (1-16:1, 2-18:1) in the cytoplasm. PI 3-P phosphatase (1-16:1, 2-18:1), ER membrane, encoded by SAC1. model.S(1281,1807) curated (PR #222)
- H2O + 1-phosphatidyl-1D-myo-inositol 3-phosphate (1-18:0, 2-18:1) => 2 H+ + phosphate + 1-phosphatidyl-1D-myo-inositol (1-18:0, 2-18:1) in the cytoplasm. PI 3-P phosphatase (1-18:0, 2-18:1), ER membrane, encoded by SAC1. model.S(1281,1808) curated (PR #222)
- H2O + 1-phosphatidyl-1D-myo-inositol 3-phosphate (1-18:1, 2-18:1) => 2 H+ + phosphate + 1-phosphatidyl-1D-myo-inositol (1-18:1, 2-18:1) in the cytoplasm. PI 3-P phosphatase (1-18:1, 2-18:1), ER membrane, encoded by SAC1. model.S(1281,1809) curated (PR #222)
- H2O + 1-phosphatidyl-1D-myo-inositol 3-phosphate (1-16:0, 2-16:1) => phosphate + 2 H+ + 1-phosphatidyl-1D-myo-inositol (1-16:0, 2-16:1) in the cytoplasm. PI 3-P phosphatase (1-16:0, 2-16:1), Golgi membrane, encoded by SAC1. model.S(1640,1810) curated (PR #222)
- H2O + 1-phosphatidyl-1D-myo-inositol 3-phosphate (1-16:1, 2-16:1) => phosphate + 2 H+ + 1-phosphatidyl-1D-myo-inositol (1-16:1, 2-16:1) in the cytoplasm. PI 3-P phosphatase (1-16:1, 2-16:1), Golgi membrane, encoded by SAC1. model.S(1640,1811) curated (PR #222)
- H2O + 1-phosphatidyl-1D-myo-inositol 3-phosphate (1-18:0, 2-16:1) => phosphate + 2 H+ + 1-phosphatidyl-1D-myo-inositol (1-18:0, 2-16:1) in the cytoplasm. PI 3-P phosphatase (1-18:0, 2-16:1), Golgi membrane, encoded by SAC1. model.S(1640,1812) curated (PR #222)
- H2O + 1-phosphatidyl-1D-myo-inositol 3-phosphate (1-18:1, 2-16:1) => phosphate + 2 H+ + 1-phosphatidyl-1D-myo-inositol (1-18:1, 2-16:1) in the cytoplasm. PI 3-P phosphatase (1-18:1, 2-16:1), Golgi membrane, encoded by SAC1. model.S(1640,1813) curated (PR #222)
- H2O + 1-phosphatidyl-1D-myo-inositol 3-phosphate (1-16:0, 2-18:1) => phosphate + 2 H+ + 1-phosphatidyl-1D-myo-inositol (1-16:0, 2-18:1) in the cytoplasm. PI 3-P phosphatase (1-16:0, 2-18:1), Golgi membrane, encoded by SAC1. model.S(1640,1814) curated (PR #222)
- H2O + 1-phosphatidyl-1D-myo-inositol 3-phosphate (1-16:1, 2-18:1) => phosphate + 2 H+ + 1-phosphatidyl-1D-myo-inositol (1-16:1, 2-18:1) in the cytoplasm. PI 3-P phosphatase (1-16:1, 2-18:1), Golgi membrane, encoded by SAC1. model.S(1640,1815) curated (PR #222)
- H2O + 1-phosphatidyl-1D-myo-inositol 3-phosphate (1-18:0, 2-18:1) => phosphate + 2 H+ + 1-phosphatidyl-1D-myo-inositol (1-18:0, 2-18:1) in the cytoplasm. PI 3-P phosphatase (1-18:0, 2-18:1), Golgi membrane, encoded by SAC1. model.S(1640,1816) curated (PR #222)
- H2O + 1-phosphatidyl-1D-myo-inositol 3-phosphate (1-18:1, 2-18:1) => phosphate + 2 H+ + 1-phosphatidyl-1D-myo-inositol (1-18:1, 2-18:1) in the cytoplasm. PI 3-P phosphatase (1-18:1, 2-18:1), Golgi membrane, encoded by SAC1. model.S(1640,1817) curated (PR #222)
- H2O + 1-phosphatidyl-1D-myo-inositol 4-phosphate (1-16:0, 2-16:1) => 2 H+ + phosphate + 1-phosphatidyl-1D-myo-inositol (1-16:0, 2-16:1) in the cytoplasm. PI 4-P phosphatase (1-16:0, 2-16:1), ER membrane, encoded by SAC1. model.S(1281,1834) curated (PR #222)
- H2O + 1-phosphatidyl-1D-myo-inositol 4-phosphate (1-16:1, 2-16:1) => 2 H+ + phosphate + 1-phosphatidyl-1D-myo-inositol (1-16:1, 2-16:1) in the cytoplasm. PI 4-P phosphatase (1-16:1, 2-16:1), ER membrane, encoded by SAC1. model.S(1281,1835) curated (PR #222)
- H2O + 1-phosphatidyl-1D-myo-inositol 4-phosphate (1-18:0, 2-16:1) => 2 H+ + phosphate + 1-phosphatidyl-1D-myo-inositol (1-18:0, 2-16:1) in the cytoplasm. PI 4-P phosphatase (1-18:0, 2-16:1), ER membrane, encoded by SAC1. model.S(1281,1836) curated (PR #222)
- H2O + 1-phosphatidyl-1D-myo-inositol 4-phosphate (1-18:1, 2-16:1) => 2 H+ + phosphate + 1-phosphatidyl-1D-myo-inositol (1-18:1, 2-16:1) in the cytoplasm. PI 4-P phosphatase (1-18:1, 2-16:1), ER membrane, encoded by SAC1. model.S(1281,1837) curated (PR #222)
- H2O + 1-phosphatidyl-1D-myo-inositol 4-phosphate (1-16:0, 2-18:1) => 2 H+ + phosphate + 1-phosphatidyl-1D-myo-inositol (1-16:0, 2-18:1) in the cytoplasm. PI 4-P phosphatase (1-16:0, 2-18:1), ER membrane, encoded by SAC1. model.S(1281,1838) curated (PR #222)
- H2O + 1-phosphatidyl-1D-myo-inositol 4-phosphate (1-16:1, 2-18:1) => 2 H+ + phosphate + 1-phosphatidyl-1D-myo-inositol (1-16:1, 2-18:1) in the cytoplasm. PI 4-P phosphatase (1-16:1, 2-18:1), ER membrane, encoded by SAC1. model.S(1281,1839) curated (PR #222)
- H2O + 1-phosphatidyl-1D-myo-inositol 4-phosphate (1-18:0, 2-18:1) => 2 H+ + phosphate + 1-phosphatidyl-1D-myo-inositol (1-18:0, 2-18:1) in the cytoplasm. PI 4-P phosphatase (1-18:0, 2-18:1), ER membrane, encoded by SAC1. model.S(1281,1840) curated (PR #222)
- H2O + 1-phosphatidyl-1D-myo-inositol 4-phosphate (1-18:1, 2-18:1) => 2 H+ + phosphate + 1-phosphatidyl-1D-myo-inositol (1-18:1, 2-18:1) in the cytoplasm. PI 4-P phosphatase (1-18:1, 2-18:1), ER membrane, encoded by SAC1. model.S(1281,1841) curated (PR #222)
- H2O + 1-phosphatidyl-1D-myo-inositol 4-phosphate (1-16:0, 2-16:1) => phosphate + 2 H+ + 1-phosphatidyl-1D-myo-inositol (1-16:0, 2-16:1) in the cytoplasm. PI 4-P phosphatase (1-16:0, 2-16:1), Golgi membrane, encoded by SAC1. model.S(1640,1842) curated (PR #222)
- H2O + 1-phosphatidyl-1D-myo-inositol 4-phosphate (1-16:1, 2-16:1) => phosphate + 2 H+ + 1-phosphatidyl-1D-myo-inositol (1-16:1, 2-16:1) in the cytoplasm. PI 4-P phosphatase (1-16:1, 2-16:1), Golgi membrane, encoded by SAC1. model.S(1640,1843) curated (PR #222)
- H2O + 1-phosphatidyl-1D-myo-inositol 4-phosphate (1-18:0, 2-16:1) => phosphate + 2 H+ + 1-phosphatidyl-1D-myo-inositol (1-18:0, 2-16:1) in the cytoplasm. PI 4-P phosphatase (1-18:0, 2-16:1), Golgi membrane, encoded by SAC1. model.S(1640,1844) curated (PR #222)
- H2O + 1-phosphatidyl-1D-myo-inositol 4-phosphate (1-18:1, 2-16:1) => phosphate + 2 H+ + 1-phosphatidyl-1D-myo-inositol (1-18:1, 2-16:1) in the cytoplasm. PI 4-P phosphatase (1-18:1, 2-16:1), Golgi membrane, encoded by SAC1. model.S(1640,1845) curated (PR #222)
- H2O + 1-phosphatidyl-1D-myo-inositol 4-phosphate (1-16:0, 2-18:1) => phosphate + 2 H+ + 1-phosphatidyl-1D-myo-inositol (1-16:0, 2-18:1) in the cytoplasm. PI 4-P phosphatase (1-16:0, 2-18:1), Golgi membrane, encoded by SAC1. model.S(1640,1846) curated (PR #222)
- H2O + 1-phosphatidyl-1D-myo-inositol 4-phosphate (1-16:1, 2-18:1) => phosphate + 2 H+ + 1-phosphatidyl-1D-myo-inositol (1-16:1, 2-18:1) in the cytoplasm. PI 4-P phosphatase (1-16:1, 2-18:1), Golgi membrane, encoded by SAC1. model.S(1640,1847) curated (PR #222)
- H2O + 1-phosphatidyl-1D-myo-inositol 4-phosphate (1-18:0, 2-18:1) => phosphate + 2 H+ + 1-phosphatidyl-1D-myo-inositol (1-18:0, 2-18:1) in the cytoplasm. PI 4-P phosphatase (1-18:0, 2-18:1), Golgi membrane, encoded by SAC1. model.S(1640,1848) curated (PR #222)
- H2O + 1-phosphatidyl-1D-myo-inositol 4-phosphate (1-18:1, 2-18:1) => phosphate + 2 H+ + 1-phosphatidyl-1D-myo-inositol (1-18:1, 2-18:1) in the cytoplasm. PI 4-P phosphatase (1-18:1, 2-18:1), Golgi membrane, encoded by SAC1. model.S(1640,1849) curated (PR #222)
- H2O + 1-phosphatidyl-1D-myo-inositol 3,5-bisphosphate (1-16:0, 2-16:1) => 2 H+ + 1-phosphatidyl-1D-myo-inositol 3-phosphate (1-16:0, 2-16:1) + phosphate in the cytoplasm. PI 3,5-P2 phosphatase (1-16:0, 2-16:1), cell envelope, encoded by INP52 or INP53. model.S(600,1850) curated (PR #222)
- H2O + 1-phosphatidyl-1D-myo-inositol 3-phosphate (1-16:0, 2-16:1) => 2 H+ + 1-phosphatidyl-1D-myo-inositol (1-16:0, 2-16:1) + phosphate in the cytoplasm. PI 3-P phosphatase (1-16:0, 2-16:1), cell envelope, encoded by INP52 or INP53. model.S(600,1786) curated (PR #222)
- H2O + 1-phosphatidyl-1D-myo-inositol 3,5-bisphosphate (1-16:1, 2-16:1) => 2 H+ + phosphate + 1-phosphatidyl-1D-myo-inositol 3-phosphate (1-16:1, 2-16:1) in the cytoplasm. PI 3,5-P2 phosphatase (1-16:1, 2-16:1), cell envelope, encoded by INP52 or INP53. model.S(600,1851) curated (PR #222)
- H2O + 1-phosphatidyl-1D-myo-inositol 3-phosphate (1-16:1, 2-16:1) => 2 H+ + 1-phosphatidyl-1D-myo-inositol (1-16:1, 2-16:1) + phosphate in the cytoplasm. PI 3-P phosphatase (1-16:1, 2-16:1), cell envelope, encoded by INP52 or INP53. model.S(600,1787) curated (PR #222)
- H2O + 1-phosphatidyl-1D-myo-inositol 3,5-bisphosphate (1-18:0, 2-16:1) => 2 H+ + phosphate + 1-phosphatidyl-1D-myo-inositol 3-phosphate (1-18:0, 2-16:1) in the cytoplasm. PI 3,5-P2 phosphatase (1-18:0, 2-16:1), cell envelope, encoded by INP52 or INP53. model.S(600,1852) curated (PR #222)
- H2O + 1-phosphatidyl-1D-myo-inositol 3-phosphate (1-18:0, 2-16:1) => 2 H+ + 1-phosphatidyl-1D-myo-inositol (1-18:0, 2-16:1) + phosphate in the cytoplasm. PI 3-P phosphatase (1-18:0, 2-16:1), cell envelope, encoded by INP52 or INP53. model.S(600,1788) curated (PR #222)
- H2O + 1-phosphatidyl-1D-myo-inositol 3,5-bisphosphate (1-18:1, 2-16:1) => 2 H+ + phosphate + 1-phosphatidyl-1D-myo-inositol 3-phosphate (1-18:1, 2-16:1) in the cytoplasm. PI 3,5-P2 phosphatase (1-18:1, 2-16:1), cell envelope, encoded by INP52 or INP53. model.S(600,1853) curated (PR #222)
- H2O + 1-phosphatidyl-1D-myo-inositol 3-phosphate (1-18:1, 2-16:1) => 2 H+ + 1-phosphatidyl-1D-myo-inositol (1-18:1, 2-16:1) + phosphate in the cytoplasm. PI 3-P phosphatase (1-18:1, 2-16:1), cell envelope, encoded by INP52 or INP53. model.S(600,1789) curated (PR #222)
- H2O + 1-phosphatidyl-1D-myo-inositol 3,5-bisphosphate (1-16:0, 2-18:1) => 2 H+ + phosphate + 1-phosphatidyl-1D-myo-inositol 3-phosphate (1-16:0, 2-18:1) in the cytoplasm. PI 3,5-P2 phosphatase (1-16:0, 2-18:1), cell envelope, encoded by INP52 or INP53. model.S(600,1854) curated (PR #222)
- H2O + 1-phosphatidyl-1D-myo-inositol 3-phosphate (1-16:0, 2-18:1) => 2 H+ + 1-phosphatidyl-1D-myo-inositol (1-16:0, 2-18:1) + phosphate in the cytoplasm. PI 3-P phosphatase (1-16:0, 2-18:1), cell envelope, encoded by INP52 or INP53. model.S(600,1790) curated (PR #222)
- H2O + 1-phosphatidyl-1D-myo-inositol 3,5-bisphosphate (1-16:1, 2-18:1) => 2 H+ + phosphate + 1-phosphatidyl-1D-myo-inositol 3-phosphate (1-16:1, 2-18:1) in the cytoplasm. PI 3,5-P2 phosphatase (1-16:1, 2-18:1), cell envelope, encoded by INP52 or INP53. model.S(600,1855) curated (PR #222)
- H2O + 1-phosphatidyl-1D-myo-inositol 3-phosphate (1-16:1, 2-18:1) => 2 H+ + 1-phosphatidyl-1D-myo-inositol (1-16:1, 2-18:1) + phosphate in the cytoplasm. PI 3-P phosphatase (1-16:1, 2-18:1), cell envelope, encoded by INP52 or INP53. model.S(600,1791) curated (PR #222)
- H2O + 1-phosphatidyl-1D-myo-inositol 3,5-bisphosphate (1-18:0, 2-18:1) => 2 H+ + phosphate + 1-phosphatidyl-1D-myo-inositol 3-phosphate (1-18:0, 2-18:1) in the cytoplasm. PI 3,5-P2 phosphatase (1-18:0, 2-18:1), cell envelope, encoded by INP52 or INP53. model.S(600,1856) curated (PR #222)
- H2O + 1-phosphatidyl-1D-myo-inositol 3-phosphate (1-18:0, 2-18:1) => 2 H+ + 1-phosphatidyl-1D-myo-inositol (1-18:0, 2-18:1) + phosphate in the cytoplasm. PI 3-P phosphatase (1-18:0, 2-18:1), cell envelope, encoded by INP52 or INP53. model.S(600,1792) curated (PR #222)
- H2O + 1-phosphatidyl-1D-myo-inositol 3,5-bisphosphate (1-18:1, 2-18:1) => 2 H+ + phosphate + 1-phosphatidyl-1D-myo-inositol 3-phosphate (1-18:1, 2-18:1) in the cytoplasm. PI 3,5-P2 phosphatase (1-18:1, 2-18:1), cell envelope, encoded by INP52 or INP53. model.S(600,1857) curated (PR #222)
- H2O + 1-phosphatidyl-1D-myo-inositol 3-phosphate (1-18:1, 2-18:1) => 2 H+ + 1-phosphatidyl-1D-myo-inositol (1-18:1, 2-18:1) + phosphate in the cytoplasm. PI 3-P phosphatase (1-18:1, 2-18:1), cell envelope, encoded by INP52 or INP53. model.S(600,1793) curated (PR #222)
- H2O + 1-phosphatidyl-1D-myo-inositol 3,5-bisphosphate (1-16:0, 2-16:1) => 2 H+ + phosphate + 1-phosphatidyl-1D-myo-inositol 3-phosphate (1-16:0, 2-16:1) in the cytoplasm. PI 3,5-P2 phosphatase (1-16:0, 2-16:1), cytoplasm, encoded by INP52 or INP53. model.S(601,1858) curated (PR #222)
- H2O + 1-phosphatidyl-1D-myo-inositol 3-phosphate (1-16:0, 2-16:1) => 2 H+ + phosphate + 1-phosphatidyl-1D-myo-inositol (1-16:0, 2-16:1) in the cytoplasm. PI 3-P phosphatase (1-16:0, 2-16:1), cytoplasm, encoded by YMR1 or INP52 or INP53. model.S(601,1794) curated (PR #222)
- H2O + 1-phosphatidyl-1D-myo-inositol 3,5-bisphosphate (1-16:1, 2-16:1) => 2 H+ + phosphate + 1-phosphatidyl-1D-myo-inositol 3-phosphate (1-16:1, 2-16:1) in the cytoplasm. PI 3,5-P2 phosphatase (1-16:1, 2-16:1), cytoplasm, encoded by INP52 or INP53. model.S(601,1859) curated (PR #222)
- H2O + 1-phosphatidyl-1D-myo-inositol 3-phosphate (1-16:1, 2-16:1) => 2 H+ + phosphate + 1-phosphatidyl-1D-myo-inositol (1-16:1, 2-16:1) in the cytoplasm. PI 3-P phosphatase (1-16:1, 2-16:1), cytoplasm, encoded by YMR1 or INP52 or INP53. model.S(601,1795) curated (PR #222)
- H2O + 1-phosphatidyl-1D-myo-inositol 3,5-bisphosphate (1-18:0, 2-16:1) => 2 H+ + phosphate + 1-phosphatidyl-1D-myo-inositol 3-phosphate (1-18:0, 2-16:1) in the cytoplasm. PI 3,5-P2 phosphatase (1-18:0, 2-16:1), cytoplasm, encoded by INP52 or INP53. model.S(601,1860) curated (PR #222)
- H2O + 1-phosphatidyl-1D-myo-inositol 3-phosphate (1-18:0, 2-16:1) => 2 H+ + phosphate + 1-phosphatidyl-1D-myo-inositol (1-18:0, 2-16:1) in the cytoplasm. PI 3-P phosphatase (1-18:0, 2-16:1), cytoplasm, encoded by YMR1 or INP52 or INP53. model.S(601,1796) curated (PR #222)
- H2O + 1-phosphatidyl-1D-myo-inositol 3,5-bisphosphate (1-18:1, 2-16:1) => 2 H+ + phosphate + 1-phosphatidyl-1D-myo-inositol 3-phosphate (1-18:1, 2-16:1) in the cytoplasm. PI 3,5-P2 phosphatase (1-18:1, 2-16:1), cytoplasm, encoded by INP52 or INP53. model.S(601,1861) curated (PR #222)
- H2O + 1-phosphatidyl-1D-myo-inositol 3-phosphate (1-18:1, 2-16:1) => 2 H+ + phosphate + 1-phosphatidyl-1D-myo-inositol (1-18:1, 2-16:1) in the cytoplasm. PI 3-P phosphatase (1-18:1, 2-16:1), cytoplasm, encoded by YMR1 or INP52 or INP53. model.S(601,1797) curated (PR #222)
- H2O + 1-phosphatidyl-1D-myo-inositol 3,5-bisphosphate (1-16:0, 2-18:1) => 2 H+ + phosphate + 1-phosphatidyl-1D-myo-inositol 3-phosphate (1-16:0, 2-18:1) in the cytoplasm. PI 3,5-P2 phosphatase (1-16:0, 2-18:1), cytoplasm, encoded by INP52 or INP53. model.S(601,1862) curated (PR #222)
- H2O + 1-phosphatidyl-1D-myo-inositol 3-phosphate (1-16:0, 2-18:1) => 2 H+ + phosphate + 1-phosphatidyl-1D-myo-inositol (1-16:0, 2-18:1) in the cytoplasm. PI 3-P phosphatase (1-16:0, 2-18:1), cytoplasm, encoded by YMR1 or INP52 or INP53. model.S(601,1798) curated (PR #222)
- H2O + 1-phosphatidyl-1D-myo-inositol 3,5-bisphosphate (1-16:1, 2-18:1) => 2 H+ + phosphate + 1-phosphatidyl-1D-myo-inositol 3-phosphate (1-16:1, 2-18:1) in the cytoplasm. PI 3,5-P2 phosphatase (1-16:1, 2-18:1), cytoplasm, encoded by INP52 or INP53. model.S(601,1863) curated (PR #222)
- H2O + 1-phosphatidyl-1D-myo-inositol 3-phosphate (1-16:1, 2-18:1) => 2 H+ + phosphate + 1-phosphatidyl-1D-myo-inositol (1-16:1, 2-18:1) in the cytoplasm. PI 3-P phosphatase (1-16:1, 2-18:1), cytoplasm, encoded by YMR1 or INP52 or INP53. model.S(601,1799) curated (PR #222)
- H2O + 1-phosphatidyl-1D-myo-inositol 3,5-bisphosphate (1-18:0, 2-18:1) => 2 H+ + phosphate + 1-phosphatidyl-1D-myo-inositol 3-phosphate (1-18:0, 2-18:1) in the cytoplasm. PI 3,5-P2 phosphatase (1-18:0, 2-18:1), cytoplasm, encoded by INP52 or INP53. model.S(601,1864) curated (PR #222)
- H2O + 1-phosphatidyl-1D-myo-inositol 3-phosphate (1-18:0, 2-18:1) => 2 H+ + phosphate + 1-phosphatidyl-1D-myo-inositol (1-18:0, 2-18:1) in the cytoplasm. PI 3-P phosphatase (1-18:0, 2-18:1), cytoplasm, encoded by YMR1 or INP52 or INP53. model.S(601,1800) curated (PR #222)
- H2O + 1-phosphatidyl-1D-myo-inositol 3,5-bisphosphate (1-18:1, 2-18:1) => 2 H+ + phosphate + 1-phosphatidyl-1D-myo-inositol 3-phosphate (1-18:1, 2-18:1) in the cytoplasm. PI 3,5-P2 phosphatase (1-18:1, 2-18:1), cytoplasm, encoded by INP52 or INP53. model.S(601,1865) curated (PR #222)
- H2O + 1-phosphatidyl-1D-myo-inositol 3-phosphate (1-18:1, 2-18:1) => 2 H+ + phosphate + 1-phosphatidyl-1D-myo-inositol (1-18:1, 2-18:1) in the cytoplasm. PI 3-P phosphatase (1-18:1, 2-18:1), cytoplasm, encoded by YMR1 or INP52 or INP53. model.S(601,1801) curated (PR #222)
- H2O + 1-phosphatidyl-1D-myo-inositol 4,5-bisphosphate (1-16:0, 2-16:1) => 2 H+ + phosphate + 1-phosphatidyl-1D-myo-inositol 4-phosphate (1-16:0, 2-16:1) in the cytoplasm. PI 4,5-P2 phosphatase (1-16:0, 2-16:1), cytoplasm, encoded by INP51 or INP52 or INP53. model.S(601,1874) curated (PR #222)
- H2O + 1-phosphatidyl-1D-myo-inositol 4-phosphate (1-16:0, 2-16:1) => 2 H+ + phosphate + 1-phosphatidyl-1D-myo-inositol (1-16:0, 2-16:1) in the cytoplasm. PI 4-P phosphatase (1-16:0, 2-16:1), cytoplasm, encoded by INP52 or INP53. model.S(601,1826) curated (PR #222)
- H2O + 1-phosphatidyl-1D-myo-inositol 4,5-bisphosphate (1-16:1, 2-16:1) => 2 H+ + phosphate + 1-phosphatidyl-1D-myo-inositol 4-phosphate (1-16:1, 2-16:1) in the cytoplasm. PI 4,5-P2 phosphatase (1-16:1, 2-16:1), cytoplasm, encoded by INP51 or INP52 or INP53. model.S(601,1875) curated (PR #222)
- H2O + 1-phosphatidyl-1D-myo-inositol 4-phosphate (1-16:1, 2-16:1) => 2 H+ + phosphate + 1-phosphatidyl-1D-myo-inositol (1-16:1, 2-16:1) in the cytoplasm. PI 4-P phosphatase (1-16:1, 2-16:1), cytoplasm, encoded by INP52 or INP53. model.S(601,1827) curated (PR #222)
- H2O + 1-phosphatidyl-1D-myo-inositol 4,5-bisphosphate (1-18:0, 2-16:1) => 2 H+ + phosphate + 1-phosphatidyl-1D-myo-inositol 4-phosphate (1-18:0, 2-16:1) in the cytoplasm. PI 4,5-P2 phosphatase (1-18:0, 2-16:1), cytoplasm, encoded by INP51 or INP52 or INP53. model.S(601,1876) curated (PR #222)
- H2O + 1-phosphatidyl-1D-myo-inositol 4-phosphate (1-18:0, 2-16:1) => 2 H+ + phosphate + 1-phosphatidyl-1D-myo-inositol (1-18:0, 2-16:1) in the cytoplasm. PI 4-P phosphatase (1-18:0, 2-16:1), cytoplasm, encoded by INP52 or INP53. model.S(601,1828) curated (PR #222)
- H2O + 1-phosphatidyl-1D-myo-inositol 4,5-bisphosphate (1-18:1, 2-16:1) => 2 H+ + phosphate + 1-phosphatidyl-1D-myo-inositol 4-phosphate (1-18:1, 2-16:1) in the cytoplasm. PI 4,5-P2 phosphatase (1-18:1, 2-16:1), cytoplasm, encoded by INP51 or INP52 or INP53. model.S(601,1877) curated (PR #222)
- H2O + 1-phosphatidyl-1D-myo-inositol 4-phosphate (1-18:1, 2-16:1) => 2 H+ + phosphate + 1-phosphatidyl-1D-myo-inositol (1-18:1, 2-16:1) in the cytoplasm. PI 4-P phosphatase (1-18:1, 2-16:1), cytoplasm, encoded by INP52 or INP53. model.S(601,1829) curated (PR #222)
- H2O + 1-phosphatidyl-1D-myo-inositol 4,5-bisphosphate (1-16:0, 2-18:1) => 2 H+ + phosphate + 1-phosphatidyl-1D-myo-inositol 4-phosphate (1-16:0, 2-18:1) in the cytoplasm. PI 4,5-P2 phosphatase (1-16:0, 2-18:1), cytoplasm, encoded by INP51 or INP52 or INP53. model.S(601,1878) curated (PR #222)
- H2O + 1-phosphatidyl-1D-myo-inositol 4-phosphate (1-16:0, 2-18:1) => 2 H+ + phosphate + 1-phosphatidyl-1D-myo-inositol (1-16:0, 2-18:1) in the cytoplasm. PI 4-P phosphatase (1-16:0, 2-18:1), cytoplasm, encoded by INP52 or INP53. model.S(601,1830) curated (PR #222)
- H2O + 1-phosphatidyl-1D-myo-inositol 4,5-bisphosphate (1-16:1, 2-18:1) => 2 H+ + phosphate + 1-phosphatidyl-1D-myo-inositol 4-phosphate (1-16:1, 2-18:1) in the cytoplasm. PI 4,5-P2 phosphatase (1-16:1, 2-18:1), cytoplasm, encoded by INP51 or INP52 or INP53. model.S(601,1879) curated (PR #222)
- H2O + 1-phosphatidyl-1D-myo-inositol 4-phosphate (1-16:1, 2-18:1) => 2 H+ + phosphate + 1-phosphatidyl-1D-myo-inositol (1-16:1, 2-18:1) in the cytoplasm. PI 4-P phosphatase (1-16:1, 2-18:1), cytoplasm, encoded by INP52 or INP53. model.S(601,1831) curated (PR #222)
- H2O + 1-phosphatidyl-1D-myo-inositol 4,5-bisphosphate (1-18:0, 2-18:1) => 2 H+ + phosphate + 1-phosphatidyl-1D-myo-inositol 4-phosphate (1-18:0, 2-18:1) in the cytoplasm. PI 4,5-P2 phosphatase (1-18:0, 2-18:1), cytoplasm, encoded by INP51 or INP52 or INP53. model.S(601,1880) curated (PR #222)
- H2O + 1-phosphatidyl-1D-myo-inositol 4-phosphate (1-18:0, 2-18:1) => 2 H+ + phosphate + 1-phosphatidyl-1D-myo-inositol (1-18:0, 2-18:1) in the cytoplasm. PI 4-P phosphatase (1-18:0, 2-18:1), cytoplasm, encoded by INP52 or INP53. model.S(601,1832) curated (PR #222)
- H2O + 1-phosphatidyl-1D-myo-inositol 4,5-bisphosphate (1-18:1, 2-18:1) => 2 H+ + phosphate + 1-phosphatidyl-1D-myo-inositol 4-phosphate (1-18:1, 2-18:1) in the cytoplasm. PI 4,5-P2 phosphatase (1-18:1, 2-18:1), cytoplasm, encoded by INP51 or INP52 or INP53. model.S(601,1881) curated (PR #222)
- H2O + 1-phosphatidyl-1D-myo-inositol 4-phosphate (1-18:1, 2-18:1) => 2 H+ + phosphate + 1-phosphatidyl-1D-myo-inositol (1-18:1, 2-18:1) in the cytoplasm. PI 4-P phosphatase (1-18:1, 2-18:1), cytoplasm, encoded by INP52 or INP53. model.S(601,1833) curated (PR #222)
- H+ + ATP + 1-phosphatidyl-1D-myo-inositol 4-phosphate (1-16:0, 2-16:1) => ADP + 1-phosphatidyl-1D-myo-inositol 4,5-bisphosphate (1-16:0, 2-16:1) in the cytoplasm. PI 4-P 5-kinase (1-16:0, 2-16:1), cell envelope, encoded by MSS4. model.S(600,1552) curated (PR #222)
- 1-phosphatidyl-1D-myo-inositol 4,5-bisphosphate (1-16:0, 2-16:1) + H2O => 2 H+ + 1-phosphatidyl-1D-myo-inositol 4-phosphate (1-16:0, 2-16:1) + phosphate in the cytoplasm. PI 4,5-P2 phosphatase (1-16:0, 2-16:1), cell envelope, encoded by INP51 or INP52 or INP53. model.S(600,1866) curated (PR #222)
- 1-phosphatidyl-1D-myo-inositol 4-phosphate (1-16:0, 2-16:1) + H2O => 2 H+ + 1-phosphatidyl-1D-myo-inositol (1-16:0, 2-16:1) + phosphate in the cytoplasm. PI 4-P phosphatase (1-16:0, 2-16:1), cell envelope, encoded by INP52 or INP53. model.S(600,1818) curated (PR #222)
- H+ + ATP + 1-phosphatidyl-1D-myo-inositol 4-phosphate (1-16:1, 2-16:1) => ADP + 1-phosphatidyl-1D-myo-inositol 4,5-bisphosphate (1-16:1, 2-16:1) in the cytoplasm. PI 4-P 5-kinase (1-16:1, 2-16:1), cell envelope, encoded by MSS4. model.S(600,1553) curated (PR #222)
- 1-phosphatidyl-1D-myo-inositol 4,5-bisphosphate (1-16:1, 2-16:1) + H2O => 2 H+ + 1-phosphatidyl-1D-myo-inositol 4-phosphate (1-16:1, 2-16:1) + phosphate in the cytoplasm. PI 4,5-P2 phosphatase (1-16:1, 2-16:1), cell envelope, encoded by INP51 or INP52 or INP53. model.S(600,1867) curated (PR #222)
- 1-phosphatidyl-1D-myo-inositol 4-phosphate (1-16:1, 2-16:1) + H2O => 2 H+ + 1-phosphatidyl-1D-myo-inositol (1-16:1, 2-16:1) + phosphate in the cytoplasm. PI 4-P phosphatase (1-16:1, 2-16:1), cell envelope, encoded by INP52 or INP53. model.S(600,1819) curated (PR #222)
- H+ + ATP + 1-phosphatidyl-1D-myo-inositol 4-phosphate (1-18:0, 2-16:1) => ADP + 1-phosphatidyl-1D-myo-inositol 4,5-bisphosphate (1-18:0, 2-16:1) in the cytoplasm. PI 4-P 5-kinase (1-18:0, 2-16:1), cell envelope, encoded by MSS4. model.S(600,1554) curated (PR #222)
- 1-phosphatidyl-1D-myo-inositol 4,5-bisphosphate (1-18:0, 2-16:1) + H2O => 2 H+ + 1-phosphatidyl-1D-myo-inositol 4-phosphate (1-18:0, 2-16:1) + phosphate in the cytoplasm. PI 4,5-P2 phosphatase (1-18:0, 2-16:1), cell envelope, encoded by INP51 or INP52 or INP53. model.S(600,1868) curated (PR #222)
- 1-phosphatidyl-1D-myo-inositol 4-phosphate (1-18:0, 2-16:1) + H2O => 2 H+ + 1-phosphatidyl-1D-myo-inositol (1-18:0, 2-16:1) + phosphate in the cytoplasm. PI 4-P phosphatase (1-18:0, 2-16:1), cell envelope, encoded by INP52 or INP53. model.S(600,1820) curated (PR #222)
- H+ + ATP + 1-phosphatidyl-1D-myo-inositol 4-phosphate (1-18:1, 2-16:1) => ADP + 1-phosphatidyl-1D-myo-inositol 4,5-bisphosphate (1-18:1, 2-16:1) in the cytoplasm. PI 4-P 5-kinase (1-18:1, 2-16:1), cell envelope, encoded by MSS4. model.S(600,1555) curated (PR #222)
- 1-phosphatidyl-1D-myo-inositol 4,5-bisphosphate (1-18:1, 2-16:1) + H2O => 2 H+ + 1-phosphatidyl-1D-myo-inositol 4-phosphate (1-18:1, 2-16:1) + phosphate in the cytoplasm. PI 4,5-P2 phosphatase (1-18:1, 2-16:1), cell envelope, encoded by INP51 or INP52 or INP53. model.S(600,1869) curated (PR #222)
- 1-phosphatidyl-1D-myo-inositol 4-phosphate (1-18:1, 2-16:1) + H2O => 2 H+ + 1-phosphatidyl-1D-myo-inositol (1-18:1, 2-16:1) + phosphate in the cytoplasm. PI 4-P phosphatase (1-18:1, 2-16:1), cell envelope, encoded by INP52 or INP53. model.S(600,1821) curated (PR #222)
- H+ + ATP + 1-phosphatidyl-1D-myo-inositol 4-phosphate (1-16:0, 2-18:1) => ADP + 1-phosphatidyl-1D-myo-inositol 4,5-bisphosphate (1-16:0, 2-18:1) in the cytoplasm. PI 4-P 5-kinase (1-16:0, 2-18:1), cell envelope, encoded by MSS4. model.S(600,1556) curated (PR #222)
- 1-phosphatidyl-1D-myo-inositol 4,5-bisphosphate (1-16:0, 2-18:1) + H2O => 2 H+ + 1-phosphatidyl-1D-myo-inositol 4-phosphate (1-16:0, 2-18:1) + phosphate in the cytoplasm. PI 4,5-P2 phosphatase (1-16:0, 2-18:1), cell envelope, encoded by INP51 or INP52 or INP53. model.S(600,1870) curated (PR #222)
- 1-phosphatidyl-1D-myo-inositol 4-phosphate (1-16:0, 2-18:1) + H2O => 2 H+ + 1-phosphatidyl-1D-myo-inositol (1-16:0, 2-18:1) + phosphate in the cytoplasm. PI 4-P phosphatase (1-16:0, 2-18:1), cell envelope, encoded by INP52 or INP53. model.S(600,1822) curated (PR #222)
- H+ + ATP + 1-phosphatidyl-1D-myo-inositol 4-phosphate (1-16:1, 2-18:1) => ADP + 1-phosphatidyl-1D-myo-inositol 4,5-bisphosphate (1-16:1, 2-18:1) in the cytoplasm. PI 4-P 5-kinase (1-16:1, 2-18:1), cell envelope, encoded by MSS4. model.S(600,1557) curated (PR #222)
- 1-phosphatidyl-1D-myo-inositol 4,5-bisphosphate (1-16:1, 2-18:1) + H2O => 2 H+ + 1-phosphatidyl-1D-myo-inositol 4-phosphate (1-16:1, 2-18:1) + phosphate in the cytoplasm. PI 4,5-P2 phosphatase (1-16:1, 2-18:1), cell envelope, encoded by INP51 or INP52 or INP53. model.S(600,1871) curated (PR #222)
- 1-phosphatidyl-1D-myo-inositol 4-phosphate (1-16:1, 2-18:1) + H2O => 2 H+ + 1-phosphatidyl-1D-myo-inositol (1-16:1, 2-18:1) + phosphate in the cytoplasm. PI 4-P phosphatase (1-16:1, 2-18:1), cell envelope, encoded by INP52 or INP53. model.S(600,1823) curated (PR #222)
- H+ + ATP + 1-phosphatidyl-1D-myo-inositol 4-phosphate (1-18:0, 2-18:1) => ADP + 1-phosphatidyl-1D-myo-inositol 4,5-bisphosphate (1-18:0, 2-18:1) in the cytoplasm. PI 4-P 5-kinase (1-18:0, 2-18:1), cell envelope, encoded by MSS4. model.S(600,1558) curated (PR #222)
- 1-phosphatidyl-1D-myo-inositol 4,5-bisphosphate (1-18:0, 2-18:1) + H2O => 2 H+ + 1-phosphatidyl-1D-myo-inositol 4-phosphate (1-18:0, 2-18:1) + phosphate in the cytoplasm. PI 4,5-P2 phosphatase (1-18:0, 2-18:1), cell envelope, encoded by INP51 or INP52 or INP53. model.S(600,1872) curated (PR #222)
- 1-phosphatidyl-1D-myo-inositol 4-phosphate (1-18:0, 2-18:1) + H2O => 2 H+ + 1-phosphatidyl-1D-myo-inositol (1-18:0, 2-18:1) + phosphate in the cytoplasm. PI 4-P phosphatase (1-18:0, 2-18:1), cell envelope, encoded by INP52 or INP53. model.S(600,1824) curated (PR #222)
- H+ + ATP + 1-phosphatidyl-1D-myo-inositol 4-phosphate (1-18:1, 2-18:1) => ADP + 1-phosphatidyl-1D-myo-inositol 4,5-bisphosphate (1-18:1, 2-18:1) in the cytoplasm. PI 4-P 5-kinase (1-18:1, 2-18:1), cell envelope, encoded by MSS4. model.S(600,1559) curated (PR #222)
- 1-phosphatidyl-1D-myo-inositol 4,5-bisphosphate (1-18:1, 2-18:1) + H2O => 2 H+ + 1-phosphatidyl-1D-myo-inositol 4-phosphate (1-18:1, 2-18:1) + phosphate in the cytoplasm. PI 4,5-P2 phosphatase (1-18:1, 2-18:1), cell envelope, encoded by INP51 or INP52 or INP53. model.S(600,1873) curated (PR #222)
- 1-phosphatidyl-1D-myo-inositol 4-phosphate (1-18:1, 2-18:1) + H2O => 2 H+ + 1-phosphatidyl-1D-myo-inositol (1-18:1, 2-18:1) + phosphate in the cytoplasm. PI 4-P phosphatase (1-18:1, 2-18:1), cell envelope, encoded by INP52 or INP53. model.S(600,1825) curated (PR #222)

Genes: ARG82, INM2, INM1, INO1, PIS1, MSS4, INP52, INP53, YMR1, SAC1, INP51